Cardiolipin Biosynthesis CL(15:0/19:0/19:0/a-21:0) (SMP0300059, PW305702)

Organism: Mus musculus
Category: Metabolite Pathway / Metabolic
Propagated by homology from PW223727

Description
Cardiolipin (CL) is an important component of the inner mitochondrial membrane where it constitutes about 20% of the total lipid composition. It is essential for the optimal function of numerous enzymes that are involved in mitochondrial energy metabolism (Wikipedia). Cardiolipin biosynthesis occurs mainly in the mitochondria, but there also exists an alternative synthesis route for CDP-diacylglycerol that takes place in the endoplasmic reticulum. This second route may supplement this pathway. All membrane-localized enzymes are coloured dark green in the image. First, dihydroxyacetone phosphate (or glycerone phosphate) from glycolysis is used by the cytosolic enzyme glycerol-3-phosphate dehydrogenase [NAD(+)] to synthesize sn-glycerol 3-phosphate. Second, the mitochondrial outer membrane enzyme glycerol-3-phosphate acyltransferase esterifies an acyl-group to the sn-1 position of sn-glycerol 3-phosphate to form 1-acyl-sn-glycerol 3-phosphate (lysophosphatidic acid or LPA). Third, the enzyme 1-acyl-sn-glycerol-3-phosphate acyltransferase converts LPA into phosphatidic acid (PA or 1,2-diacyl-sn-glycerol 3-phosphate) by esterifying an acyl-group to the sn-2 position of the glycerol backbone. PA is then transferred to the inner mitochondrial membrane to continue cardiolipin synthesis. Fourth, magnesium-dependent phosphatidate cytidylyltransferase catalyzes the conversion of PA into CDP-diacylglycerol. Fifth, CDP-diacylglycerol--glycerol-3-phosphate 3-phosphatidyltransferase synthesizes phosphatidylglycerophosphate (PGP). Sixth, phosphatidylglycerophosphatase and protein-tyrosine phosphatase dephosphorylates PGP to form phosphatidylglycerol (PG). Last, cardiolipin synthase catalyzes the synthesis of cardiolipin by transferring a phosphatidyl group from a second CDP-diacylglycerol to PG. It requires a divalent metal cation cofactor.

Proteins
Glycerol-3-phosphate dehydrogenase [NAD(+)], cytoplasmic (Gpd1, P13707); Glycerol-3-phosphate dehydrogenase [NAD(+)], cytoplasmic (Gpd1, Q5DTS5); 1-Acyl-sn-glycerol-3-phosphate acyltransferase epsilon (Agpat5, Q9D1E8); 1-acyl-sn-glycerol-3-phosphate acyltransferase epsilon (Agpat5, Q8CGN6); Phosphatidate cytidylyltransferase 2 (Cds2, Q99L43); Phosphatidate cytidylyltransferase 2 (Cds2, Q6NSU1); CDP-diacylglycerol--glycerol-3-phosphate 3-phosphatidyltransferase, mitochondrial (Pgs1, Q8BHF7); CDP-diacylglycerol--glycerol-3-phosphate 3-phosphatidyltransferase, mitochondrial (Pgs1, Q8R4R7); Phosphatidylglycerophosphatase and protein-tyrosine phosphatase 1 (Ptpmt1, Q66GT5); Phosphatidylglycerophosphatase and protein-tyrosine phosphatase 1 (Ptpmt1, Q9D622); Glycerol-3-phosphate acyltransferase; Cardiolipin synthase

Genes in the diagram
Gpam, Crls1

Metabolites
CDP-DG(15:0/15:0); Coenzyme A; Cytidine monophosphate; Cytidine triphosphate; Dihydroxyacetone phosphate; Glycerol 3-phosphate; Hydrogen Ion; LysoPA(15:0/0:0); NAD; NADH; Oleoyl-CoA; PA(15:0/15:0); PG(16:0/16:0); PGP(15:0/15:0); Phosphate; Pyrophosphate; Tetradecanoyl-CoA ; Water

Reactions among these elements
1. Dihydroxyacetone phosphate + NADH => Glycerol 3-phosphate + NAD; catalysed by Glycerol-3-phosphate dehydrogenase [NAD(+)], cytoplasmic (Gpd1)
2. CDP-DG(15:0/15:0) + Glycerol 3-phosphate => PGP(15:0/15:0) + Cytidine monophosphate; catalysed by CDP-diacylglycerol--glycerol-3-phosphate 3-phosphatidyltransferase, mitochondrial

References
PMID 3027100, PMID 3755721, PMID 3015943, PMID 1721057, PMID 16682971, PMID 16141072